Pathway: Biosynthesis of cofactors - Nocardiopsis alba (part 2 of 2)
KEGG pathway nal01240
Organism: Nocardiopsis alba (Prokaryotes > Bacteria > Actinomycetota > Nocardiopsis)
The steps and any description are KEGG's general ones. This genome's genes are matched to them by orthology.
Only part of this genome's gene assignments is listed here.

[Thiamine biosynthesis, prokaryotes, AIR (+ DXP/glycine) => TMP/TPP (module M00895, partly present)]
4) 1-Deoxy-D-xylulose 5-phosphate + Iminoglycine + Thiocarboxy-[sulfur-carrier protein] => 2-[(2R,5Z)-2-Carboxy-4-methylthiazol-5(2H)-ylidene]ethyl phosphate. 1-Deoxy-D-xylulose 5-phosphate + Iminoglycine + Thiocarboxy-[sulfur-carrier protein] <=> 2-[(2R,5Z)-2-Carboxy-4-methylthiazol-5(2H)-ylidene]ethyl phosphate + Sulfur-carrier protein + 2 H2O (R10247, EC 2.8.1.10). Catalysed by thiazole synthase: thiG (B005_0077).
5) 2-[(2R,5Z)-2-Carboxy-4-methylthiazol-5(2H)-ylidene]ethyl phosphate => 2-(2-Carboxy-4-methylthiazol-5-yl)ethyl phosphate. Reaction R09977.
6) New starting compound: Aminoimidazole ribotide => 4-Amino-2-methyl-5-(phosphooxymethyl)pyrimidine. Aminoimidazole ribotide + S-Adenosyl-L-methionine <=> 4-Amino-2-methyl-5-(phosphooxymethyl)pyrimidine + 5'-Deoxyadenosine + L-Methionine + Formate + CO (R03472, EC 4.1.99.17). Catalysed by phosphomethylpyrimidine synthase: thiC (B005_0871).
7) 4-Amino-2-methyl-5-(phosphooxymethyl)pyrimidine => 4-Amino-5-hydroxymethyl-2-methylpyrimidine diphosphate. ATP + 4-Amino-2-methyl-5-(phosphooxymethyl)pyrimidine <=> ADP + 4-Amino-5-hydroxymethyl-2-methylpyrimidine diphosphate (R04509, EC 2.7.4.7). Catalysed by hydroxymethylpyrimidine/phosphomethylpyrimidine kinase: thiD (B005_3502).
8) 4-Amino-5-hydroxymethyl-2-methylpyrimidine diphosphate + 2-(2-Carboxy-4-methylthiazol-5-yl)ethyl phosphate => Thiamin monophosphate. 4-Amino-5-hydroxymethyl-2-methylpyrimidine diphosphate + 2-(2-Carboxy-4-methylthiazol-5-yl)ethyl phosphate <=> Thiamin monophosphate + Diphosphate + CO2 (R10712, EC 2.5.1.3). Catalysed by thiamine-phosphate pyrophosphorylase: thiE (B005_0073).
9) Thiamin monophosphate => Thiamin diphosphate. ATP + Thiamin monophosphate <=> ADP + Thiamin diphosphate (R00617, EC 2.7.4.16). Catalysed by thiamine-monophosphate kinase: thiL (B005_3045).

[Riboflavin biosynthesis, plants and bacteria, GTP => riboflavin/FMN/FAD (module M00125, partly present)]
1) GTP => 2,5-Diamino-6-(5-phospho-D-ribosylamino)pyrimidin-4(3H)-one. GTP + 4 H2O <=> Formate + 2,5-Diamino-6-(5-phospho-D-ribosylamino)pyrimidin-4(3H)-one + 2 Orthophosphate (R00425, EC 3.5.4.25). Catalysed by GTP cyclohydrolase II: B005_4513; 3,4-dihydroxy 2-butanone 4-phosphate synthase / GTP cyclohydrolase II: ribA (B005_3764).
2) 2,5-Diamino-6-(5-phospho-D-ribosylamino)pyrimidin-4(3H)-one => 5-Amino-6-(5'-phosphoribosylamino)uracil. Reaction R03459.
3) 5-Amino-6-(5'-phosphoribosylamino)uracil => 5-Amino-6-(5'-phospho-D-ribitylamino)uracil. Reaction R03458.
4) 5-Amino-6-(5'-phospho-D-ribitylamino)uracil => 5-Amino-6-(1-D-ribitylamino)uracil. Reaction R07280.
5) New starting compound: D-Ribulose 5-phosphate => L-3,4-Dihydroxybutan-2-one 4-phosphate. D-Ribulose 5-phosphate <=> L-3,4-Dihydroxybutan-2-one 4-phosphate + Formate (R07281, EC 4.1.99.12). Catalysed by 3,4-dihydroxy 2-butanone 4-phosphate synthase / GTP cyclohydrolase II: ribA.
6) 5-Amino-6-(1-D-ribitylamino)uracil + L-3,4-Dihydroxybutan-2-one 4-phosphate => 6,7-Dimethyl-8-(D-ribityl)lumazine. 5-Amino-6-(1-D-ribitylamino)uracil + L-3,4-Dihydroxybutan-2-one 4-phosphate <=> 6,7-Dimethyl-8-(D-ribityl)lumazine + 2 H2O + Orthophosphate (R04457, EC 2.5.1.78). Catalysed by 6,7-dimethyl-8-ribityllumazine synthase: ribH (B005_3765).
7) 6,7-Dimethyl-8-(D-ribityl)lumazine => Riboflavin. 2 6,7-Dimethyl-8-(D-ribityl)lumazine <=> Riboflavin + 5-Amino-6-(1-D-ribitylamino)uracil (R00066, EC 2.5.1.9). Catalysed by riboflavin synthase: ribE (B005_3763).
8) Riboflavin => FMN. ATP + Riboflavin <=> ADP + FMN (R00549, EC 2.7.1.26). Catalysed by riboflavin kinase / FMN adenylyltransferase: ribF (B005_0720).
9) FMN => FAD. ATP + FMN <=> Diphosphate + FAD (R00161, EC 2.7.7.2). Catalysed by riboflavin kinase / FMN adenylyltransferase: ribF.

[NAD biosynthesis, tryptophan => quinolinate => NAD (module M00912, partly present)]
1) L-Tryptophan => L-Formylkynurenine. L-Tryptophan + Oxygen <=> L-Formylkynurenine (R00678, EC 1.13.11.11). Catalysed by tryptophan 2,3-dioxygenase: B005_3689.
2) L-Formylkynurenine => L-Kynurenine. Reaction R01959.
3) L-Kynurenine => 3-Hydroxy-L-kynurenine. Reaction R01960.
4) 3-Hydroxy-L-kynurenine => 3-Hydroxyanthranilate. 3-Hydroxy-L-kynurenine + H2O <=> 3-Hydroxyanthranilate + L-Alanine (R02668, EC 3.7.1.3). Catalysed by kynureninase: kynU (B005_3690).
5) 3-Hydroxyanthranilate => 2-Amino-3-carboxymuconate semialdehyde. Reaction R02665.
6) 2-Amino-3-carboxymuconate semialdehyde => Quinolinate. Quinolinate + H2O <=> 2-Amino-3-carboxymuconate semialdehyde (R04293). Non-enzymatic.
7) Quinolinate => Nicotinate D-ribonucleotide. Nicotinate D-ribonucleotide + Diphosphate + CO2 <=> Quinolinate + 5-Phospho-alpha-D-ribose 1-diphosphate (R03348, EC 2.4.2.19). Catalysed by nicotinate-nucleotide pyrophosphorylase (carboxylating): nadC (B005_2569).
8) Nicotinate D-ribonucleotide => Deamino-NAD+. ATP + Nicotinate D-ribonucleotide <=> Diphosphate + Deamino-NAD+ (R03005, EC 2.7.7.18). Catalysed by nicotinate-nucleotide adenylyltransferase: nadD (B005_0456).
9) Deamino-NAD+ => NAD+. ATP + Deamino-NAD+ + Ammonia <=> AMP + Diphosphate + NAD+ (R00189, EC 6.3.1.5). Catalysed by NAD+ synthase: nadE (B005_2264).

[C1-unit interconversion, prokaryotes (module M00140, partly present)]
1) Tetrahydrofolate => 5,10-Methylenetetrahydrofolate. 5,10-Methylenetetrahydrofolate + Glycine + H2O <=> Tetrahydrofolate + L-Serine (R00945, EC 2.1.2.1). Catalysed by glycine hydroxymethyltransferase: B005_3296.
2) 5,10-Methylenetetrahydrofolate <=> 5,10-Methenyltetrahydrofolate. 5,10-Methylenetetrahydrofolate + NADP+ <=> 5,10-Methenyltetrahydrofolate + NADPH (R01220, EC 1.5.1.5). Catalysed by methylenetetrahydrofolate dehydrogenase (NADP+) / methenyltetrahydrofolate cyclohydrolase: folD (B005_1129).
3) 5,10-Methenyltetrahydrofolate <=> 10-Formyltetrahydrofolate. 5,10-Methenyltetrahydrofolate + H2O <=> 10-Formyltetrahydrofolate + H+ (R01655, EC 3.5.4.9). Catalysed by methylenetetrahydrofolate dehydrogenase (NADP+) / methenyltetrahydrofolate cyclohydrolase: folD.
4) 10-Formyltetrahydrofolate => Tetrahydrofolate. Reaction R00943.

[Molybdenum cofactor biosynthesis, GTP => molybdenum cofactor (module M00880, partly present)]
1) GTP => (8S)-3',8-Cyclo-7,8-dihydroguanosine 5'-triphosphate. GTP + S-Adenosyl-L-methionine + Reduced acceptor <=> (8S)-3',8-Cyclo-7,8-dihydroguanosine 5'-triphosphate + 5'-Deoxyadenosine + L-Methionine + Acceptor (R09394, EC 4.1.99.22). Catalysed by GTP 3',8-cyclase: moaA (B005_4009).
2) (8S)-3',8-Cyclo-7,8-dihydroguanosine 5'-triphosphate => Precursor Z. (8S)-3',8-Cyclo-7,8-dihydroguanosine 5'-triphosphate + H2O <=> Precursor Z + Diphosphate (R11372, EC 4.6.1.17). Catalysed by cyclic pyranopterin monophosphate synthase: moaC (B005_1263).
3) Precursor Z => Molybdopterin. Precursor Z + 2 Thiocarboxy-[sulfur-carrier protein] <=> Molybdopterin + 2 Sulfur-carrier protein (R09395, EC 2.8.1.12). Catalysed by molybdopterin synthase catalytic subunit: moaE1 (B005_0975).
4) Molybdopterin => Adenylated molybdopterin. Reaction R09726.
5) Adenylated molybdopterin => Molybdoenzyme molybdenum cofactor. Reaction R09735.

[Further reactions]
* Cobalt-sirohydrochlorin => Cobalt-factor III. Cobalt-sirohydrochlorin + S-Adenosyl-L-methionine <=> Cobalt-factor III + S-Adenosyl-L-homocysteine (R05808, EC 2.1.1.151). Catalysed by precorrin-2 C20-methyltransferase / precorrin-3B C17-methyltransferase: cobI.
* Cobalt-precorrin 4 => Cobalt-precorrin 5A. Cobalt-precorrin 4 + S-Adenosyl-L-methionine <=> Cobalt-precorrin 5A + S-Adenosyl-L-homocysteine (R05810, EC 2.1.1.271). Catalysed by precorrin-4/cobalt-precorrin-4 C11-methyltransferase: cobM.
* Cobalt-precorrin 6 => Cobalt-dihydro-precorrin 6. Cobalt-precorrin 6 + NADH + H+ <=> Cobalt-dihydro-precorrin 6 + NAD+ (R05812, EC 1.3.1.106). Catalysed by precorrin-6A/cobalt-precorrin-6A reductase: cobK.
* Cobalt-dihydro-precorrin 6 => Cobalt-precorrin 7. Cobalt-dihydro-precorrin 6 + S-Adenosyl-L-methionine <=> Cobalt-precorrin 7 + S-Adenosyl-L-homocysteine + CO2 (R07774, EC 2.1.1.196). Catalysed by precorrin-6B C5,15-methyltransferase / cobalt-precorrin-6B C5,C15-methyltransferase: cbiT.
* Cobalt-precorrin 7 => Cobalt-precorrin 8. Cobalt-precorrin 7 + S-Adenosyl-L-methionine <=> Cobalt-precorrin 8 + S-Adenosyl-L-homocysteine (R07775, EC 2.1.1.289). Catalysed by precorrin-6B C5,15-methyltransferase / cobalt-precorrin-6B C5,C15-methyltransferase: cbiT.
* Cobalt-precorrin 8 <=> Cobyrinate (R05814, EC 5.4.99.60). Catalysed by precorrin-8X/cobalt-precorrin-8 methylmutase: cobH.
* Cobyrinate => Cob(II)yrinate a,c diamide. Cobyrinate + 2 L-Glutamine + 2 ATP + 2 H2O <=> Cob(II)yrinate a,c diamide + 2 L-Glutamate + 2 ADP + 2 Orthophosphate (R05815, EC 6.3.5.11). Catalysed by cobyrinic acid a,c-diamide synthase: cobB.
* Malonyl-[acp] methyl ester => 3-Ketoglutaryl-[acp] methyl ester. Malonyl-[acp] methyl ester + Malonyl-[acyl-carrier protein] <=> 3-Ketoglutaryl-[acp] methyl ester + CO2 + Acyl-carrier protein (R10115, EC 2.3.1.179). Catalysed by 3-oxoacyl-[acyl-carrier-protein] synthase II: fabF (B005_5491).
* 3-Ketoglutaryl-[acp] methyl ester => 3-Hydroxyglutaryl-[acp] methyl ester. 3-Ketoglutaryl-[acp] methyl ester + NADPH + H+ <=> 3-Hydroxyglutaryl-[acp] methyl ester + NADP+ (R10116, EC 1.1.1.100). Catalysed by 3-oxoacyl-[acyl-carrier protein] reductase: B005_1949, B005_2267, B005_3384, B005_3944, B005_4751, fabG1 (B005_5319).
* Glutaryl-[acp] methyl ester => 3-Ketopimeloyl-[acp] methyl ester. Glutaryl-[acp] methyl ester + Malonyl-[acyl-carrier protein] <=> 3-Ketopimeloyl-[acp] methyl ester + CO2 + Acyl-carrier protein (R10119, EC 2.3.1.179). Catalysed by 3-oxoacyl-[acyl-carrier-protein] synthase II: fabF.
* 3-Ketopimeloyl-[acp] methyl ester => 3-Hydroxypimeloyl-[acp] methyl ester. 3-Ketopimeloyl-[acp] methyl ester + NADPH + H+ <=> 3-Hydroxypimeloyl-[acp] methyl ester + NADP+ (R10120, EC 1.1.1.100). Catalysed by 3-oxoacyl-[acyl-carrier protein] reductase: B005_1949, B005_2267, B005_3384, B005_3944, B005_4751, fabG1.
* 2-Methoxy-6-all-trans-polyprenyl-1,4-benzoquinol => 5-Methoxy-2-methyl-3-(all-trans-polyprenyl)benzene-1,4-diol. S-Adenosyl-L-methionine + 2-Methoxy-6-all-trans-polyprenyl-1,4-benzoquinol <=> S-Adenosyl-L-homocysteine + 5-Methoxy-2-methyl-3-(all-trans-polyprenyl)benzene-1,4-diol (R09737, EC 2.1.1.201). Catalysed by demethylmenaquinone methyltransferase / 2-methoxy-6-polyprenyl-1,4-benzoquinol methylase: B005_2608.
* D-Fructose 6-phosphate => D-Mannose 6-phosphate. D-Mannose 6-phosphate <=> D-Fructose 6-phosphate (R00772, EC 5.3.1.8). Catalysed by mannose-6-phosphate isomerase: manA (B005_0286).
* 7,8-Dihydroneopterin => 6-(Hydroxymethyl)-7,8-dihydropterin. 7,8-Dihydroneopterin <=> Glycolaldehyde + 6-(Hydroxymethyl)-7,8-dihydropterin (R03504, EC 4.1.2.25). Catalysed by 7,8-dihydroneopterin aldolase/epimerase/oxygenase: folB (B005_2560).
* 6-(Hydroxymethyl)-7,8-dihydropterin => Dihydropteroate. 6-(Hydroxymethyl)-7,8-dihydropterin + 4-Aminobenzoate <=> Dihydropteroate + H2O (R03066, EC 2.5.1.15). Catalysed by dihydropteroate synthase: B005_2558.
* 6-Hydroxymethyl-7,8-dihydropterin diphosphate => Dihydropteroate. 6-Hydroxymethyl-7,8-dihydropterin diphosphate + 4-Aminobenzoate <=> Diphosphate + Dihydropteroate (R03067, EC 2.5.1.15). Catalysed by dihydropteroate synthase: B005_2558.
* Dihydropteroate => Dihydrofolate. ATP + Dihydropteroate + L-Glutamate <=> ADP + Orthophosphate + Dihydrofolate (R02237, EC 6.3.2.12, 6.3.2.17). Catalysed by dihydrofolate synthase / folylpolyglutamate synthase: folC (B005_0496), B005_0497.
* D-Glucose 1-phosphate => UDP-glucose. UTP + D-Glucose 1-phosphate <=> Diphosphate + UDP-glucose (R00289, EC 2.7.7.9). Catalysed by UTP--glucose-1-phosphate uridylyltransferase: B005_1265.
* UDP-glucose => UDP-glucuronate. UDP-glucose + H2O + 2 NAD+ <=> UDP-glucuronate + 2 NADH + 2 H+ (R00286, EC 1.1.1.22). Catalysed by UDPglucose 6-dehydrogenase: B005_1048.
* 2-Oxo-3-hydroxy-4-phosphobutanoate <=> O-Phospho-4-hydroxy-L-threonine. O-Phospho-4-hydroxy-L-threonine + 2-Oxoglutarate <=> 2-Oxo-3-hydroxy-4-phosphobutanoate + L-Glutamate (R05085, EC 2.6.1.52). Catalysed by phosphoserine aminotransferase: B005_1328.
* (2S)-2-Phospholactate => (2S)-Lactyl-2-diphospho-5'-guanosine. (2S)-2-Phospholactate + GTP <=> (2S)-Lactyl-2-diphospho-5'-guanosine + Diphosphate (R09397, EC 2.7.7.68). Catalysed by 2-phospho-L-lactate/phosphoenolpyruvate guanylyltransferase: cofC (B005_3031).
* (2S)-Lactyl-2-diphospho-5'-guanosine + 7,8-Didemethyl-8-hydroxy-5-deazariboflavin => Coenzyme F420-0. 7,8-Didemethyl-8-hydroxy-5-deazariboflavin + (2S)-Lactyl-2-diphospho-5'-guanosine <=> Coenzyme F420-0 + GMP (R09398, EC 2.7.8.28). Catalysed by LPPG:FO 2-phospho-L-lactate transferase: cofD (B005_0945).
* Dethiobiotin => Biotin. Dethiobiotin + Sulfur donor + 2 S-Adenosyl-L-methionine + 2 e- + 2 H+ <=> Biotin + 2 L-Methionine + 2 5'-Deoxyadenosine (R01078, EC 2.8.1.6). Catalysed by biotin synthase: bioB (B005_4710).
* 6-Amino-6-deoxyfutalosine => Futalosine. 6-Amino-6-deoxyfutalosine + H2O <=> Futalosine + Ammonia (R10695, EC 3.5.4.40). Catalysed by aminodeoxyfutalosine deaminase: B005_1808.
* Iminoaspartate => Quinolinate. Quinolinate + 2 H2O + Orthophosphate <=> Iminoaspartate + Glycerone phosphate (R04292, EC 2.5.1.72). Catalysed by quinolinate synthase: nadA (B005_3267).
* 3-Aminopropanal => beta-Alanine. 3-Aminopropanal + NAD+ + H2O <=> beta-Alanine + NADH + H+ (R00904, EC 1.2.1.3). Catalysed by aldehyde dehydrogenase (NAD+): B005_0205, B005_0518, B005_4874.
* L-Glutamate => gamma-L-Glutamyl-L-cysteine. ATP + L-Glutamate + L-Cysteine <=> ADP + Orthophosphate + gamma-L-Glutamyl-L-cysteine (R00894, EC 6.3.2.2). Catalysed by glutamate---cysteine ligase: B005_3532.
* D-Ribose 5-phosphate + D-Glyceraldehyde 3-phosphate + L-Glutamine => Pyridoxal phosphate. D-Ribose 5-phosphate + D-Glyceraldehyde 3-phosphate + L-Glutamine <=> Pyridoxal phosphate + L-Glutamate + 3 H2O + Orthophosphate (R10089, EC 4.3.3.6). Catalysed by pyridoxal 5'-phosphate synthase pdxS subunit: B005_3739; pyridoxal 5'-phosphate synthase pdxT subunit: pdxT (B005_3740).
* 7,8-Dihydroneopterin 3'-triphosphate => 7,8-Dihydroneopterin. 7,8-Dihydroneopterin 3'-triphosphate + 3 H2O <=> 7,8-Dihydroneopterin + 3 Orthophosphate (R04620, EC 3.1.3.1). Catalysed by alkaline phosphatase D: phoD (B005_4699).
* Chorismate => 4-Amino-4-deoxychorismate. Chorismate + L-Glutamine <=> 4-Amino-4-deoxychorismate + L-Glutamate (R01716, EC 2.6.1.85). Catalysed by para-aminobenzoate synthetase: pabB (B005_4703).
* Phylloquinone => Phylloquinol. Phylloquinone + NADH + H+ <=> Phylloquinol + NAD+ (R03816, EC 1.6.5.2). Catalysed by NAD(P)H dehydrogenase (quinone): B005_4442; NAD(P)H dehydrogenase (quinone): B005_0071, B005_4992.
* Heme => Heme O. Heme + H2O + trans,trans-Farnesyl diphosphate <=> Heme O + Diphosphate (R07411, EC 2.5.1.141). Catalysed by heme o synthase: cyoE (B005_5518).
* GTP => 7,8-Dihydroneopterin 3'-triphosphate. GTP + H2O <=> 7,8-Dihydroneopterin 3'-triphosphate + Formate (R00424, EC 3.5.4.16). Catalysed by GTP cyclohydrolase IA: folE (B005_2557).
* 4-Methyl-5-(2-phosphooxyethyl)thiazole + 4-Amino-5-hydroxymethyl-2-methylpyrimidine diphosphate => Thiamin monophosphate. 4-Amino-5-hydroxymethyl-2-methylpyrimidine diphosphate + 4-Methyl-5-(2-phosphooxyethyl)thiazole <=> Diphosphate + Thiamin monophosphate (R03223, EC 2.5.1.3). Catalysed by thiamine-phosphate pyrophosphorylase: thiE.
* Menaquinone => Menaquinol. Menaquinone + H+ + NADH <=> Menaquinol + NAD+ (R02964, EC 1.6.5.2). Catalysed by NAD(P)H dehydrogenase (quinone): B005_4442; NAD(P)H dehydrogenase (quinone): B005_0071, B005_4992.
* NAD+ => NADP+. ATP + NAD+ <=> ADP + NADP+ (R00104, EC 2.7.1.23). Catalysed by NAD+ kinase: ppnK (B005_5594).
* Tetrahydrofolate <=> THF-L-glutamate. ATP + Tetrahydrofolate + L-Glutamate <=> ADP + Orthophosphate + THF-L-glutamate (R00942, EC 6.3.2.17). Catalysed by dihydrofolate synthase / folylpolyglutamate synthase: folC, B005_0497.
* Thiamine => 5-(2-Hydroxyethyl)-4-methylthiazole + 4-Amino-5-hydroxymethyl-2-methylpyrimidine. Thiamine + H2O <=> 4-Amino-5-hydroxymethyl-2-methylpyrimidine + 5-(2-Hydroxyethyl)-4-methylthiazole + H+ (R02133, EC 3.5.99.2). Catalysed by thiaminase (transcriptional activator TenA): B005_1899.
* 4-Amino-5-hydroxymethyl-2-methylpyrimidine => 4-Amino-2-methyl-5-(phosphooxymethyl)pyrimidine. ATP + 4-Amino-5-hydroxymethyl-2-methylpyrimidine <=> ADP + 4-Amino-2-methyl-5-(phosphooxymethyl)pyrimidine (R03471, EC 2.7.1.49). Catalysed by hydroxymethylpyrimidine/phosphomethylpyrimidine kinase: thiD.
* Enzyme N6-(dihydrolipoyl)lysine <=> Enzyme N6-(lipoyl)lysine. Enzyme N6-(dihydrolipoyl)lysine + NAD+ <=> Enzyme N6-(lipoyl)lysine + NADH + H+ (R07618, EC 1.8.1.4). Catalysed by dihydrolipoyl dehydrogenase: B005_0129, B005_1773.
* L-Methionine => S-Adenosyl-L-methionine. Orthophosphate + Diphosphate + S-Adenosyl-L-methionine <=> ATP + L-Methionine + H2O (R00177, EC 2.5.1.6). Catalysed by S-adenosylmethionine synthetase: metK (B005_0052).
* Nicotinamide => Nicotinate. Nicotinamide + H2O <=> Nicotinate + Ammonia (R01268, EC 3.5.1.19). Catalysed by nicotinamidase/pyrazinamidase: B005_3247.
* Nicotinate => Nicotinate D-ribonucleotide. Nicotinate D-ribonucleotide + Diphosphate + ADP + Orthophosphate <=> Nicotinate + 5-Phospho-alpha-D-ribose 1-diphosphate + ATP + H2O + H+ (R01724, EC 6.3.4.21). Catalysed by nicotinate phosphoribosyltransferase: B005_3248.
* Cob(I)alamin => Cobamide coenzyme. ATP + Cob(I)alamin <=> Triphosphate + Cobamide coenzyme (R01492, EC 2.5.1.17). Catalysed by cob(I)alamin adenosyltransferase: B005_3214; cob(I)alamin adenosyltransferase: cobO.
* L-Cysteine => [Enzyme]-S-sulfanylcysteine. [Enzyme]-cysteine + L-Cysteine <=> [Enzyme]-S-sulfanylcysteine + L-Alanine (R07460, EC 2.8.1.7). Catalysed by cysteine desulfurase: B005_0962.
* THF-polyglutamate <=> THF-polyglutamate. ATP + THF-polyglutamate(n) + L-Glutamate <=> ADP + Orthophosphate + THF-polyglutamate(n+1) (R04241, EC 6.3.2.17). Catalysed by dihydrofolate synthase / folylpolyglutamate synthase: folC, B005_0497.

[Other genes on the map]
* folK (B005_2561): 2-amino-4-hydroxy-6-hydroxymethyldihydropteridine diphosphokinase [K00950; EC 2.7.6.3]

[Modules complete in this genome]
* Adenine ribonucleotide biosynthesis, IMP => ADP,ATP (M00049)
* Pyrimidine ribonucleotide biosynthesis, UMP => UDP/UTP,CDP/CTP (M00052)
* Pantothenate biosynthesis, valine/L-aspartate => pantothenate (M00119)
* Coenzyme A biosynthesis, pantothenate => CoA (M00120)
* Heme biosynthesis, plants and bacteria, glutamate => heme (M00121)
* Cobalamin biosynthesis, cobyrinate a,c-diamide => cobalamin (M00122)
* Siroheme biosynthesis, glutamyl-tRNA => siroheme (M00846)
* Lipoic acid biosynthesis, plants and bacteria, octanoyl-ACP => dihydrolipoyl-E2/H (M00881)
* Heme biosynthesis, bacteria, glutamyl-tRNA => coproporphyrin III => heme (M00926)
* Pyridoxal phosphate biosynthesis, R5P + glyceraldehyde-3P + glutamine => pyridoxal-P (M00916)
